PWY-8279 in an organism or community that the file does not name
Subsystem of bin_022 (David-Lee86/min-com-choc), a genome-scale metabolic model of an organism or community that the file does not name. It holds 29 reactions and 10 genes.

reaction | equation | compartment | EC | gene rule | PMID
RXN-9514: acetoacetyl-[acyl-carrier protein] reductase | an acetoacetyl-[acp] + NADPH + H+ => a (3R)-3-hydroxybutanoyl-[acp] + NADP+ | cytosol | - | (bin_022_contig1_17207_17389_+) or (bin_022_contig46_210766_211182_-) or (bin_022_contig44_29811_30155_-) or (bin_022_contig44_42481_43269_-) | -
4.2.1.58-RXN: (3R)-3-hydroxybutanoyl-[acyl-carrier-protein] hydratase | a (3R)-3-hydroxybutanoyl-[acp] => H2O + a (2E)-but-2-enoyl-[acp] | cytosol | - | (bin_022_contig86_35702_36211_+) or (bin_022_contig55_2723_3232_+) | -
RXN-9515: crotonyl-[acyl-carrier protein] reductase (NADP) | a (2E)-but-2-enoyl-[acp] + NADPH + H+ => a butanoyl-[acp] + NADP+ | cytosol | - | bin_022_contig46_269382_270233_- | -
RXN-9516: 3-oxo-hexanoyl-[acyl-carrier protein] synthase | a butanoyl-[acp] + a malonyl-[acp] + H+ => a 3-oxohexanoyl-[acp] + CO2 + a soluble [acyl-carrier protein] | cytosol | - | (bin_022_contig46_208882_209415_-) or (bin_022_contig46_209426_210169_-) | -
RXN-9518: 3-hydroxyhexanoyl-[acyl-carrier protein] reductase | a 3-oxohexanoyl-[acp] + NADPH + H+ => a (3R)-3-hydroxyhexanoyl-[acp] + NADP+ | cytosol | - | (bin_022_contig1_17207_17389_+) or (bin_022_contig46_210766_211182_-) or (bin_022_contig44_29811_30155_-) or (bin_022_contig44_42481_43269_-) | -
RXN-9520: (3R)-3-Hydroxybutanoyl-[acyl-carrier-protein] hydro-lyase | a (3R)-3-hydroxyhexanoyl-[acp] => a (2E)-hex-2-enoyl-[acp] + H2O | cytosol | - | (bin_022_contig86_35702_36211_+) or (bin_022_contig55_2723_3232_+) | -
RXN-9521: trans hex-2-enoyl-[acp] reductase | a (2E)-hex-2-enoyl-[acp] + NADPH + H+ => a hexanoyl-[acp] + NADP+ | cytosol | - | bin_022_contig46_269382_270233_- | -
RXN-9523: 3-oxo-octanoyl-[acyl-carrier protein] synthase | a hexanoyl-[acp] + a malonyl-[acp] + H+ => a 3-oxooctanoyl-[acp] + CO2 + a soluble [acyl-carrier protein] | cytosol | - | (bin_022_contig46_208882_209415_-) or (bin_022_contig46_209426_210169_-) | -
RXN-9524: 3-oxo-octanoyl-[acyl-carrier protein] reductase | a 3-oxooctanoyl-[acp] + NADPH + H+ => a (3R)-3-hydroxyoctanoyl-[acp] + NADP+ | cytosol | - | (bin_022_contig1_17207_17389_+) or (bin_022_contig46_210766_211182_-) or (bin_022_contig44_29811_30155_-) or (bin_022_contig44_42481_43269_-) | -
4.2.1.59-RXN: (3R)-3-hydroxyoctanoyl-[acyl-carrier protein] hydro-lyase (oct-2-enoyl-[acyl-carrier protein]-forming) | a (3R)-3-hydroxyoctanoyl-[acp] => a (2E)-oct-2-enoyl-[acp] + H2O | cytosol | - | (bin_022_contig86_35702_36211_+) or (bin_022_contig55_2723_3232_+) | -
RXN-9526: trans oct-2-enoyl-[acyl-carrier protein] reductase | a (2E)-oct-2-enoyl-[acp] + NADPH + H+ => an octanoyl-[acp] + NADP+ | cytosol | - | bin_022_contig46_269382_270233_- | -
RXN-9527: 3-oxo-decanoyl-[acyl-carrier protein] synthase | an octanoyl-[acp] + a malonyl-[acp] + H+ => a 3-oxodecanoyl-[acp] + CO2 + a soluble [acyl-carrier protein] | cytosol | - | (bin_022_contig46_208882_209415_-) or (bin_022_contig46_209426_210169_-) | -
RXN-9528: 3-oxo-decanoyl-[acyl-carrier protein] reductase | a 3-oxodecanoyl-[acp] + NADPH + H+ => a (3R)-3-hydroxydecanoyl-[acp] + NADP+ | cytosol | - | (bin_022_contig1_17207_17389_+) or (bin_022_contig46_210766_211182_-) or (bin_022_contig44_29811_30155_-) or (bin_022_contig44_42481_43269_-) | -
RXN-9655: (3R)-3-hydroxydecanoyl-[acyl-carrier protein] hydro-lyase | a (3R)-3-hydroxydecanoyl-[acp] => a (2E)-dec-2-enoyl-[acp] + H2O | cytosol | - | (bin_022_contig86_35702_36211_+) or (bin_022_contig55_2723_3232_+) | -
RXN-9530: trans-Δ2-decenoyl-[acp]reductase | a (2E)-dec-2-enoyl-[acp] + NADPH + H+ => a decanoyl-[acp] + NADP+ | cytosol | - | bin_022_contig46_269382_270233_- | -
RXN-9531: 3-oxo-dodecanoyl-[acyl-carrier protein] synthase | a decanoyl-[acp] + a malonyl-[acp] + H+ => a 3-oxododecanoyl-[acp] + CO2 + a soluble [acyl-carrier protein] | cytosol | - | (bin_022_contig46_208882_209415_-) or (bin_022_contig46_209426_210169_-) | -
RXN-9532: 3-oxo-dodecanoyl-[acyl-carrier protein] reductase | a 3-oxododecanoyl-[acp] + NADPH + H+ => a (3R)-3-hydroxydodecanoyl-[acp] + NADP+ | cytosol | - | (bin_022_contig1_17207_17389_+) or (bin_022_contig46_210766_211182_-) or (bin_022_contig44_29811_30155_-) or (bin_022_contig44_42481_43269_-) | -
RXN-9533: (3R)-3-Hydroxybutanoyl-[acyl-carrier-protein] hydro-lyase | a (3R)-3-hydroxydodecanoyl-[acp] => a (2E)-dodec-2-enoyl-[acp] + H2O | cytosol | - | (bin_022_contig86_35702_36211_+) or (bin_022_contig55_2723_3232_+) | -
RXN-9534: trans dodec-2-enoyl-[acyl-carrier protein] reductase | a (2E)-dodec-2-enoyl-[acp] + NADPH + H+ => a dodecanoyl-[acp] + NADP+ | cytosol | - | bin_022_contig46_269382_270233_- | -
RXN-9535: dodecanoyl-[acyl-carrier-protein]:malonyl-[acyl-carrier-protein] | a dodecanoyl-[acp] + a malonyl-[acp] + H+ => a 3-oxotetradecanoyl-[acp] + CO2 + a soluble [acyl-carrier protein] | cytosol | - | (bin_022_contig46_208882_209415_-) or (bin_022_contig46_209426_210169_-) | -
RXN-9536: 3-oxo-meristoyl-[acyl-carrier protein] reductase | a 3-oxotetradecanoyl-[acp] + NADPH + H+ => a (3R)-3-hydroxytetradecanoyl-[acp] + NADP+ | cytosol | - | (bin_022_contig1_17207_17389_+) or (bin_022_contig46_210766_211182_-) or (bin_022_contig44_29811_30155_-) or (bin_022_contig44_42481_43269_-) | -
RXN-9537: (3R)-3-Hydroxypalmitoyl-[acyl-carrier-protein] hydro-lyase | a (3R)-3-hydroxytetradecanoyl-[acp] => a (2E)-tetradec-2-enoyl-[acp] + H2O | cytosol | - | (bin_022_contig86_35702_36211_+) or (bin_022_contig55_2723_3232_+) | -
RXN-9538: trans tetradec-2-enoyl-[acyl-carrier-protein] reductase | a (2E)-tetradec-2-enoyl-[acp] + NADPH + H+ => a myristoyl-[acp] + NADP+ | cytosol | - | bin_022_contig46_269382_270233_- | -
RXN-9539: 3-oxo-palmitoyl-[acyl-carrier protein] synthase | a myristoyl-[acp] + a malonyl-[acp] + H+ => a 3-oxohexadecanoyl-[acp] + CO2 + a soluble [acyl-carrier protein] | cytosol | - | (bin_022_contig46_208882_209415_-) or (bin_022_contig46_209426_210169_-) | -
RXN-9540: 3-oxo-palmitoyl-[acyl-carrier protein] reductase | a 3-oxohexadecanoyl-[acp] + NADPH + H+ => a (3R)-3-hydroxyhexadecanoyl-[acp] + NADP+ | cytosol | - | (bin_022_contig1_17207_17389_+) or (bin_022_contig46_210766_211182_-) or (bin_022_contig44_29811_30155_-) or (bin_022_contig44_42481_43269_-) | -
4.2.1.61-RXN: (3R)-3-hydroxypalmitoyl-[acyl-carrier protein] hydro-lyase (hexadec-2-enoyl-[acyl-carrier protein]-forming) | a (3R)-3-hydroxyhexadecanoyl-[acp] => H2O + a (2E)-hexadec-2-enoyl-[acp] | cytosol | - | (bin_022_contig86_35702_36211_+) or (bin_022_contig55_2723_3232_+) | -
RXN-9542: trans hexadecenoyl-[acp] reductase (NADPH, B-specific) | a (2E)-hexadec-2-enoyl-[acp] + NADPH + H+ => a palmitoyl-[acp] + NADP+ | cytosol | - | bin_022_contig46_269382_270233_- | -
RXN-9549: fatty-acyl-ACP hydrolase | a palmitoyl-[acp] + H2O => palmitate + a soluble [acyl-carrier protein] + H+ | cytosol | - | - | -
RXN-9623: Palmitate:CoA ligase (AMP-forming) | palmitate + CoA + ATP => palmitoyl-CoA + diphosphate + AMP | cytosol | - | bin_022_contig99_105350_106846_+ | -